A KEGG organism pathway
Organism: Puma concolor (puma) (Eukaryotes > Animals > Mammals > Carnivora) (part 5 of 14)
Projected from a reference pathway through KEGG orthologs, so not all of it need apply to this organism.

Reaction sequence 60:
Step 2: (Gal)2 (GlcA)1 (GlcNAc)1 (Xyl)1 (Ser)1 <=> (Gal)2 (GlcA)2 (GlcNAc)1 (Xyl)1 (Ser)1. UDP-D-glucuronate + G00162 <=> UDP + G00163 (R05935, EC 2.4.1.225). Catalysed by glucuronyl/N-acetylglucosaminyl transferase EXT1: EXT1 (112859477); glucuronyl/N-acetylglucosaminyl transferase EXT2: EXT2 (112865217).
Step 3: (Gal)2 (GlcA)2 (GlcNAc)1 (Xyl)1 (Ser)1 <=> (Gal)2 (GlcA)2 (GlcNAc)2 (Xyl)1 (Ser)1. UDP-N-acetyl-D-glucosamine + G00163 <=> UDP + G00164 (R05936, EC 2.4.1.224). Catalysed by alpha-1,4-N-acetylglucosaminyltransferase EXTL1: EXTL1 (112848519); alpha-1,4-N-acetylglucosaminyltransferase EXTL3: EXTL3.

Reaction sequence 61:
Step 1: Cholic acid <=> Choloyl-CoA. ATP + Cholic acid + CoA <=> AMP + Diphosphate + Choloyl-CoA (R02794, EC 6.2.1.7). Catalysed by solute carrier family 27 (fatty acid transporter), member 5: SLC27A5 (112850703).
Step 2: Choloyl-CoA <=> Taurocholate. Choloyl-CoA + Taurine <=> CoA + Taurocholate (R03720, EC 2.3.1.65). Catalysed by bile acid-CoA:amino acid N-acyltransferase: 112850975, BAAT (112860692).
Step 3: From the product of step 1: Choloyl-CoA <=> Glycocholate. Choloyl-CoA + Glycine <=> CoA + Glycocholate (R03718, EC 2.3.1.65). Catalysed by bile acid-CoA:amino acid N-acyltransferase: 112850975, BAAT.

Reaction sequence 62:
Step 1: L-Glutamate <=> L-Glutamyl 5-phosphate. ATP + L-Glutamate <=> ADP + L-Glutamyl 5-phosphate (R00239, EC 2.7.2.11). Catalysed by delta-1-pyrroline-5-carboxylate synthetase: ALDH18A1 (112854275).
Step 2: L-Glutamyl 5-phosphate <=> L-Glutamate 5-semialdehyde. L-Glutamate 5-semialdehyde + Orthophosphate + NADP+ <=> L-Glutamyl 5-phosphate + NADPH + H+ (R03313, EC 1.2.1.41). Catalysed by delta-1-pyrroline-5-carboxylate synthetase: ALDH18A1.
Step 3: L-Glutamate 5-semialdehyde <=> (S)-1-Pyrroline-5-carboxylate. L-Glutamate 5-semialdehyde <=> (S)-1-Pyrroline-5-carboxylate + H2O (R03314). Non-enzymatic.
Step 4: (S)-1-Pyrroline-5-carboxylate <=> L-Proline. Reaction R01251 (PYCR3, PYCR2, PYCR1), as in step 3 of reaction sequence 53.

Reaction sequence 63:
Step 1: Triacylglycerol <=> 1,2-Diacyl-sn-glycerol. Triacylglycerol + H2O <=> 1,2-Diacyl-sn-glycerol + Fatty acid (R02250, EC 3.1.1.3). Catalysed by bile salt-stimulated lipase: CEL (112848624); patatin-like phospholipase domain-containing protein 3: PNPLA3 (112863414); pancreatic triacylglycerol lipase: PNLIP (112854268); pancreatic lipase-related protein 1: PNLIPRP1 (112854277); pancreatic lipase-related protein 2: PNLIPRP2 (112854264); pancreatic lipase-related protein 3: PNLIPRP3 (112854673); gastric triacylglycerol lipase: LIPF (112851466); patatin-like phospholipase domain-containing protein 2: PNPLA2 (112852074); hepatic triacylglycerol lipase: LIPC (112856403); endothelial lipase: LIPG (112868299).
Step 2: 1,2-Diacyl-sn-glycerol <=> 1-Acylglycerol. 1,2-Diacyl-sn-glycerol + H2O <=> 1-Acylglycerol + Fatty acid (R02687, EC 3.1.1.3). Catalysed by bile salt-stimulated lipase: CEL; patatin-like phospholipase domain-containing protein 3: PNPLA3; pancreatic triacylglycerol lipase: PNLIP; pancreatic lipase-related protein 1: PNLIPRP1; pancreatic lipase-related protein 2: PNLIPRP2; pancreatic lipase-related protein 3: PNLIPRP3; gastric triacylglycerol lipase: LIPF; patatin-like phospholipase domain-containing protein 2: PNPLA2; hepatic triacylglycerol lipase: LIPC; endothelial lipase: LIPG.
Step 3: 1-Acylglycerol <=> Glycerol. 1-Acylglycerol + H2O <=> Glycerol + Fatty acid (R01351, EC 3.1.1.23). Catalysed by acylglycerol lipase: MGLL (112858234); abhydrolase domain-containing protein 16A: ABHD16A (112853506).

Reaction sequence 64:
Step 1: Propanoyl-CoA <=> (S)-Methylmalonyl-CoA. ATP + Propanoyl-CoA + HCO3- <=> ADP + Orthophosphate + (S)-Methylmalonyl-CoA (R01859, EC 6.4.1.3). Catalysed by propionyl-CoA carboxylase alpha subunit: PCCA (112860749); propionyl-CoA carboxylase beta subunit: PCCB (112850155).
Step 2: (S)-Methylmalonyl-CoA <=> (R)-Methylmalonyl-CoA. (R)-Methylmalonyl-CoA <=> (S)-Methylmalonyl-CoA (R02765, EC 5.1.99.1). Catalysed by methylmalonyl-CoA/ethylmalonyl-CoA epimerase: MCEE (112855431).
Step 3: (R)-Methylmalonyl-CoA <=> Succinyl-CoA (R00833, EC 5.4.99.2). Catalysed by methylmalonyl-CoA mutase: MMUT (112861970).

Reaction sequence 65:
Step 1: Choline <=> Betaine aldehyde. Choline + Acceptor <=> Betaine aldehyde + Reduced acceptor (R01025, EC 1.1.99.1). Catalysed by choline dehydrogenase: CHDH (112852482).
Step 2: Betaine aldehyde <=> Betaine. Betaine aldehyde + NAD+ + H2O <=> Betaine + NADH + 2 H+ (R02565, EC 1.2.1.8). Catalysed by aldehyde dehydrogenase family 7 member A1: ALDH7A1. Alternatively: Betaine aldehyde + NADP+ + H2O <=> Betaine + NADPH + 2 H+ (R02566, EC 1.2.1.8). Catalysed by aldehyde dehydrogenase family 7 member A1: ALDH7A1.

Reaction sequence 66:
Step 1: Lactosylceramide <=> GM3. CMP-N-acetylneuraminate + Lactosylceramide <=> CMP + GM3 (R05937, EC 2.4.3.9). Catalysed by lactosylceramide alpha-2,3-sialyltransferase (sialyltransferase 9): ST3GAL5 (112864202).
Step 2: GM3 <=> GD3. CMP-N-acetylneuraminate + GM3 <=> CMP + GD3 (R05940, EC 2.4.3.8). Catalysed by alpha-N-acetylneuraminate alpha-2,8-sialyltransferase (sialyltransferase 8A): ST8SIA1 (112867675).
Step 3: GD3 <=> GT3. CMP-N-acetylneuraminate + GD3 <=> CMP + GT3 (R05947, EC 2.4.3.8). Catalysed by alpha-N-acetyl-neuraminate alpha-2,8-sialyltransferase (sialyltransferase 8E): ST8SIA5 (112868302); alpha-N-acetylneuraminate alpha-2,8-sialyltransferase (sialyltransferase 8A): ST8SIA1.

Reaction sequence 67:
Step 1: Choline <=> Choline phosphate. ATP + Choline <=> ADP + Choline phosphate (R01021, EC 2.7.1.32). Catalysed by choline/ethanolamine kinase: CHKA (112851979), CHKB (112863648).
Step 2: Choline phosphate <=> CDP-choline. CTP + Choline phosphate <=> Diphosphate + CDP-choline (R01890, EC 2.7.7.15). Catalysed by choline-phosphate cytidylyltransferase: PCYT1A (112849653), PCYT1B (112871475).
Step 3: CDP-choline <=> Phosphatidylcholine. CDP-choline + 1,2-Diacyl-sn-glycerol <=> CMP + Phosphatidylcholine (R01321, EC 2.7.8.2). Catalysed by diacylglycerol cholinephosphotransferase: CHPT1 (112863318); choline/ethanolamine phosphotransferase: CEPT1 (112868381).

Reaction sequence 68:
Step 1: Phosphatidylethanolamine <=> Phosphatidyl-N-methylethanolamine. S-Adenosyl-L-methionine + Phosphatidylethanolamine <=> S-Adenosyl-L-homocysteine + Phosphatidyl-N-methylethanolamine (R02056, EC 2.1.1.17). Catalysed by phosphatidylethanolamine/phosphatidyl-N-methylethanolamine N-methyltransferase: PEMT (112857072).
Step 2: Phosphatidyl-N-methylethanolamine <=> Phosphatidyl-N-dimethylethanolamine. S-Adenosyl-L-methionine + Phosphatidyl-N-methylethanolamine <=> S-Adenosyl-L-homocysteine + Phosphatidyl-N-dimethylethanolamine (R03424, EC 2.1.1.71). Catalysed by phosphatidylethanolamine/phosphatidyl-N-methylethanolamine N-methyltransferase: PEMT.
Step 3: Phosphatidyl-N-dimethylethanolamine <=> Phosphatidylcholine. S-Adenosyl-L-methionine + Phosphatidyl-N-dimethylethanolamine <=> S-Adenosyl-L-homocysteine + Phosphatidylcholine (R01320, EC 2.1.1.71). Catalysed by phosphatidylethanolamine/phosphatidyl-N-methylethanolamine N-methyltransferase: PEMT.

Reaction sequence 69:
Step 1: Ethanolamine <=> Ethanolamine phosphate. ATP + Ethanolamine <=> ADP + Ethanolamine phosphate (R01468, EC 2.7.1.82). Catalysed by ethanolamine kinase: ETNK2 (112857721), ETNK1 (112867621); choline/ethanolamine kinase: CHKA, CHKB.
Step 2: Ethanolamine phosphate <=> CDP-ethanolamine. CTP + Ethanolamine phosphate <=> Diphosphate + CDP-ethanolamine (R02038, EC 2.7.7.14). Catalysed by ethanolamine-phosphate cytidylyltransferase: PCYT2 (112864626).
Step 3: CDP-ethanolamine <=> Phosphatidylethanolamine. CDP-ethanolamine + 1,2-Diacyl-sn-glycerol <=> CMP + Phosphatidylethanolamine (R02057, EC 2.7.8.1). Catalysed by ethanolaminephosphotransferase: SELENOI (112864044); choline/ethanolamine phosphotransferase: CEPT1.

Reaction sequence 70 (genes listed for only part of it):
Step 1: D-Glucose 1-phosphate <=> UDP-glucose. Reaction R00289 (UGP2), as in step 1 of reaction sequence 19.
Step 2: UDP-glucose <=> Amylose. UDP-glucose + Amylose <=> UDP + Amylose (R00292, EC 2.4.1.11). Catalysed by glycogen synthase: GYS1 (112850789), GYS2 (112867218); glycogenin: GYG1 (112850490), GYG2 (112871661).
Step 3: From the substrate of step 1: D-Glucose 1-phosphate <=> ADP-glucose. Reaction R00948. No gene is listed for this step.
Step 4: ADP-glucose <=> Amylose. Reaction R02421. No gene is listed for this step.
Step 5: Amylose <=> Starch (R02110, EC 2.4.1.18). Catalysed by 1,4-alpha-glucan branching enzyme: GBE1 (112849738).

Reaction sequence 71:
Step 1: Octanoyl-[acp] <=> [Glycine cleavage system H]-N6-octanoyl-L-lysine. Octanoyl-[acp] + Glycine cleavage system H <=> [Glycine cleavage system H]-N6-octanoyl-L-lysine + Acyl-carrier protein (R12428, EC 2.3.1.181). Catalysed by lipoyl(octanoyl) transferase 2: LIPT2 (112866058).
Step 2: [Glycine cleavage system H]-N6-octanoyl-L-lysine <=> Dihydrolipoylprotein. [Glycine cleavage system H]-N6-octanoyl-L-lysine + [Fe-S] cluster scaffold protein carrying a [4Fe-4S]2+ cluster + 2 S-Adenosyl-L-methionine + 2 Reduced [2Fe-2S] ferredoxin + 8 H+ <=> Dihydrolipoylprotein + [Fe-S] cluster scaffold protein + 2 Hydrogen sulfide + 4 Fe2+ + 2 L-Methionine + 2 5'-Deoxyadenosine + 2 Oxidized [2Fe-2S] ferredoxin (R12424, EC 2.8.1.8). Catalysed by lipoyl synthase: LIAS (112858353).
Step 3: Dihydrolipoylprotein <=> Enzyme N6-(dihydrolipoyl)lysine. Dihydrolipoylprotein + Lipoyl-carrier protein E2 <=> Glycine cleavage system H + Enzyme N6-(dihydrolipoyl)lysine (R12432, EC 2.3.1.204). Catalysed by lipoyltransferase 1: LIPT1 (112869370).

Reaction sequence 72:
Step 1: D-Mannose <=> D-Mannose 6-phosphate. ATP + D-Mannose <=> ADP + D-Mannose 6-phosphate (R01326, EC 2.7.1.1). Catalysed by hexokinase: HKDC1, HK1, HK3, HK2.
Step 2: D-Mannose 6-phosphate <=> D-Mannose 1-phosphate (R01818, EC 5.4.2.8). Catalysed by phosphomannomutase: PMM2 (112853158), PMM1 (112863655).
Step 3: D-Mannose 1-phosphate <=> GDP-mannose. GTP + D-Mannose 1-phosphate <=> Diphosphate + GDP-mannose (R00885, EC 2.7.7.13). Catalysed by mannose-1-phosphate guanylyltransferase: GMPPB (112852735), GMPPA (112871866).

Reaction sequence 73 (genes listed for only part of it):
Step 1: Putrescine <=> N-Acetylputrescine. Reaction R01156. No gene is listed for this step.
Step 2: N-Acetylputrescine <=> N4-Acetylaminobutanal. N-Acetylputrescine + H2O + Oxygen <=> N4-Acetylaminobutanal + Ammonia + Hydrogen peroxide (R04025, EC 1.4.3.4). Catalysed by monoamine oxidase: MAOA (112871436), 112871511.
Step 3: N4-Acetylaminobutanal <=> 4-Acetamidobutanoate. N4-Acetylaminobutanal + NAD+ + H2O <=> 4-Acetamidobutanoate + NADH + H+ (R05050, EC 1.2.1.3). Catalysed by aldehyde dehydrogenase (NAD+): ALDH16A1 (112851100), ALDH3A2 (112857159), ALDH2 (112870504), ALDH1B1 (112871993); aldehyde dehydrogenase family 9 member A1: ALDH9A1 (112864770); aldehyde dehydrogenase family 7 member A1: ALDH7A1.
Step 4: 4-Acetamidobutanoate <=> 4-Aminobutanoate. Reaction R01987. No gene is listed for this step.

Reaction sequence 74:
Step 1: N-Acylsphingosine <=> Glucosylceramide. UDP-glucose + N-Acylsphingosine <=> UDP + Glucosylceramide (R01497, EC 2.4.1.80). Catalysed by ceramide glucosyltransferase: UGCG (112868977).
Step 2: Glucosylceramide <=> Lactosylceramide. Glucosylceramide + UDP-alpha-D-galactose <=> Lactosylceramide + UDP (R03354, EC 2.4.1.274). Catalysed by beta-1,4-galactosyltransferase 6: B4GALT6 (112868292); beta-1,4-galactosyltransferase 5: B4GALT5 (112869118).

Reaction sequence 75:
Step 1: L-Glutamate <=> gamma-L-Glutamyl-L-cysteine. ATP + L-Glutamate + L-Cysteine <=> ADP + Orthophosphate + gamma-L-Glutamyl-L-cysteine (R00894, EC 6.3.2.2). Catalysed by glutamate---cysteine ligase catalytic subunit: GCLC (112862099); glutamate---cysteine ligase regulatory subunit: GCLM (112864380).
Step 2: gamma-L-Glutamyl-L-cysteine <=> Glutathione. ATP + gamma-L-Glutamyl-L-cysteine + Glycine <=> ADP + Orthophosphate + Glutathione (R00497, EC 6.3.2.3). Catalysed by glutathione synthase: GSS (112869087).

Reaction sequence 76:
Step 1: 7-Dehydrocholesterol <=> Vitamin D3. 7-Dehydrocholesterol + hn <=> Vitamin D3 (R03311). Non-enzymatic.
Step 2: Vitamin D3 <=> Calcidiol. Calcidiol + [Oxidized NADPH---hemoprotein reductase] + H2O <=> Vitamin D3 + [Reduced NADPH---hemoprotein reductase] + Oxygen (R03611, EC 1.14.14.24). Catalysed by vitamin D 25-hydroxylase: CYP2R1 (112865643).
Step 3: Calcidiol <=> Calcitriol. Calcidiol + 2 Reduced adrenal ferredoxin + 2 H+ + Oxygen <=> Calcitriol + Oxidized adrenal ferredoxin + H2O (R03610, EC 1.14.15.18). Catalysed by calcidiol 1-monooxygenase (25-hydroxyvitamin D3 1alpha-hydroxylase): CYP27B1 (112863857).

Reaction sequence 77:
Step 1: Lactosylceramide <=> Globotriaosylceramide. UDP-D-galactose + Lactosylceramide <=> UDP + Globotriaosylceramide (R05960, EC 2.4.1.228). Catalysed by lactosylceramide 4-alpha-galactosyltransferase: A4GALT (112863679).
Step 2: Globotriaosylceramide <=> Globoside. UDP-N-acetyl-D-galactosamine + Globotriaosylceramide <=> UDP + Globoside (R05962, EC 2.4.1.79). Catalysed by galactosylgalactosylglucosylceramide beta-D-acetylgalactosaminyltransferase: B3GALNT1 (112849744).

Reaction sequence 78:
Step 1: Lactosylceramide <=> Lc3Cer. UDP-N-acetyl-D-glucosamine + Lactosylceramide <=> UDP + Lc3Cer (R05971, EC 2.4.1.206). Catalysed by beta-1,3-N-acetylglucosaminyltransferase 5: B3GNT5 (112849745).
Step 2: Lc3Cer <=> Lc4Cer. UDP-D-galactose + Lc3Cer <=> UDP + Lc4Cer (R06006, EC 2.4.1.86). Catalysed by beta-1,3-galactosyltransferase 5: B3GALT5 (112850147); beta-1,3-galactosyltransferase 1: B3GALT1 (112848852); beta-1,3-galactosyltransferase 2: B3GALT2 (112864818).

Reaction sequence 79:
Step 1: (GalNAc)2 (GlcA)1 (S)2 <=> (GalNAc)2 (GlcA)1 (S)1. G12336 + H2O <=> G13043 + Sulfate (R07823, EC 3.1.6.12). Catalysed by arylsulfatase B: ARSB (112860923).
Step 2: (GalNAc)2 (GlcA)1 (S)1 <=> DWA-2. G13043 + H2O <=> DWA-2 + N-Acetylgalactosamine (R07824, EC 3.2.1.35). Catalysed by hyaluronoglucosaminidase: HYAL3 (112852689), HYAL2 (112852943), HYAL4 (112866990), SPAM1 (112867020), 112867039.

Reaction sequence 80:
Step 1: Starch <=> D-Glucose 1-phosphate. Starch + Orthophosphate <=> Amylose + D-Glucose 1-phosphate (R02111, EC 2.4.1.1). Catalysed by glycogen phosphorylase: PYGM (112851916), PYGL (112855972), PYGB (112869695); glycogen debranching enzyme: AGL (112848929).
Step 2: D-Glucose 1-phosphate <=> D-Glucose 6-phosphate (R08639, EC 5.4.2.2). Catalysed by phosphoglucomutase: PGM1 (112869690).

Reaction sequence 81 (genes listed for only part of it):
Step 1: Betaine <=> N,N-Dimethylglycine. Betaine + L-Homocysteine <=> N,N-Dimethylglycine + L-Methionine (R02821, EC 2.1.1.5). Catalysed by betaine-homocysteine S-methyltransferase: 112860987.
Step 2: N,N-Dimethylglycine <=> Sarcosine. N,N-Dimethylglycine + Tetrahydrofolate + Electron-transferring flavoprotein <=> Sarcosine + 5,10-Methylenetetrahydrofolate + Reduced electron-transferring flavoprotein (R01565, EC 1.5.8.4). Catalysed by dimethylglycine dehydrogenase: DMGDH (112860572).
Step 3: Sarcosine <=> Glycine. Reaction R00611. No gene is listed for this step.

Reaction sequence 82:
Step 1: GDP-mannose <=> GDP-4-dehydro-6-deoxy-D-mannose. GDP-mannose <=> GDP-4-dehydro-6-deoxy-D-mannose + H2O (R00888, EC 4.2.1.47). Catalysed by GDPmannose 4,6-dehydratase: GMDS (112853801).
Step 2: GDP-4-dehydro-6-deoxy-D-mannose <=> GDP-L-fucose. GDP-L-fucose + NADP+ <=> GDP-4-dehydro-6-deoxy-D-mannose + NADPH + H+ (R05692, EC 1.1.1.271). Catalysed by GDP-L-fucose synthase: GFUS (112859440).

Reaction sequence 83:
Step 1: L-Fucose <=> L-Fucose 1-phosphate. ATP + L-Fucose <=> ADP + L-Fucose 1-phosphate (R03161, EC 2.7.1.52). Catalysed by fucokinase: FCSK (112857406).
Step 2: L-Fucose 1-phosphate <=> GDP-L-fucose. GTP + L-Fucose 1-phosphate <=> Diphosphate + GDP-L-fucose (R01951, EC 2.7.7.30). Catalysed by fucose-1-phosphate guanylyltransferase: FPGT (112848908).

Reaction sequence 84 (genes listed for only part of it):
Step 1: Cholesterol <=> 7alpha-Hydroxycholesterol. Cholesterol + Oxygen + [Reduced NADPH---hemoprotein reductase] <=> 7alpha-Hydroxycholesterol + [Oxidized NADPH---hemoprotein reductase] + H2O (R01463, EC 1.14.14.23). Catalysed by cholesterol 7alpha-monooxygenase: CYP7A1 (112859591).
Step 2: 7alpha-Hydroxycholesterol <=> 7alpha-Hydroxycholest-4-en-3-one. 7alpha-Hydroxycholesterol + NAD+ <=> 7alpha-Hydroxycholest-4-en-3-one + NADH + H+ (R04263, EC 1.1.1.181). Catalysed by cholest-5-ene-3beta,7alpha-diol 3beta-dehydrogenase: HSD3B7 (112856201).
Step 3: 7alpha-Hydroxycholest-4-en-3-one <=> 4-Cholesten-7alpha,12alpha-diol-3-one. 7alpha-Hydroxycholest-4-en-3-one + [Reduced NADPH---hemoprotein reductase] + Oxygen <=> 4-Cholesten-7alpha,12alpha-diol-3-one + [Oxidized NADPH---hemoprotein reductase] + H2O (R04826, EC 1.14.14.139). Catalysed by sterol 12-alpha-hydroxylase: CYP8B1 (112850288).
Step 4: 4-Cholesten-7alpha,12alpha-diol-3-one <=> 7alpha,12alpha-Dihydroxy-5beta-cholestan-3-one. 7alpha,12alpha-Dihydroxy-5beta-cholestan-3-one + NADP+ <=> 4-Cholesten-7alpha,12alpha-diol-3-one + NADPH + H+ (R04823, EC 1.3.1.3). Catalysed by 3-oxo-5-beta-steroid 4-dehydrogenase: AKR1D1 (112866577).
Step 5: 7alpha,12alpha-Dihydroxy-5beta-cholestan-3-one <=> 3alpha,7alpha,12alpha-Trihydroxy-5beta-cholestane. Reaction R04824 or R04825. No gene is listed for this step.
Step 6: 3alpha,7alpha,12alpha-Trihydroxy-5beta-cholestane <=> 3alpha,7alpha,12alpha,26-Tetrahydroxy-5beta-cholestane. 3alpha,7alpha,12alpha-Trihydroxy-5beta-cholestane + Oxygen + 2 H+ + 2 Reduced adrenal ferredoxin <=> 3alpha,7alpha,12alpha,26-Tetrahydroxy-5beta-cholestane + H2O + 2 Oxidized adrenal ferredoxin (R04807, EC 1.14.15.15). Catalysed by cholestanetriol 26-monooxygenase: CYP27A1 (112861202).
Step 7: 3alpha,7alpha,12alpha,26-Tetrahydroxy-5beta-cholestane <=> 3alpha,7alpha,12alpha-Trihydroxy-5beta-cholestan-26-al (R08759, EC 1.14.15.15). Catalysed by cholestanetriol 26-monooxygenase: CYP27A1.
Step 8: 3alpha,7alpha,12alpha-Trihydroxy-5beta-cholestan-26-al <=> 3alpha,7alpha,12alpha-Trihydroxy-5beta-cholestanoate. 3alpha,7alpha,12alpha-Trihydroxy-5beta-cholestan-26-al + Oxygen + 2 H+ + 2 Reduced adrenal ferredoxin <=> 3alpha,7alpha,12alpha-Trihydroxy-5beta-cholestanoate + H2O + 2 Oxidized adrenal ferredoxin (R08761, EC 1.14.15.15). Catalysed by cholestanetriol 26-monooxygenase: CYP27A1.
Step 9: 3alpha,7alpha,12alpha-Trihydroxy-5beta-cholestanoate <=> (25R)-3alpha,7alpha,12alpha-Trihydroxy-5beta-cholestan-26-oyl-CoA. 3alpha,7alpha,12alpha-Trihydroxy-5beta-cholestanoate + ATP + CoA <=> (25R)-3alpha,7alpha,12alpha-Trihydroxy-5beta-cholestan-26-oyl-CoA + AMP + Diphosphate (R08733, EC 6.2.1.7). Catalysed by solute carrier family 27 (fatty acid transporter), member 5: SLC27A5.
Step 10: (25R)-3alpha,7alpha,12alpha-Trihydroxy-5beta-cholestan-26-oyl-CoA <=> (25S)-3alpha,7alpha,12alpha-Trihydroxy-5beta-cholestan-26-oyl-CoA (R08734, EC 5.1.99.4). Catalysed by alpha-methylacyl-CoA racemase: AMACR (112860272).
Step 11: (25S)-3alpha,7alpha,12alpha-Trihydroxy-5beta-cholestan-26-oyl-CoA <=> (24E)-3alpha,7alpha,12alpha-Trihydroxy-5beta-cholest-24-enoyl-CoA. Reaction R08735 (ACOX2), as in step 1 of reaction sequence 16.
Step 12: (24E)-3alpha,7alpha,12alpha-Trihydroxy-5beta-cholest-24-enoyl-CoA <=> (24R,25R)-3alpha,7alpha,12alpha,24-Tetrahydroxy-5beta-cholestanoyl-CoA. Reaction R04813 (HSD17B4), as in step 2 of reaction sequence 16.
Step 13: (24R,25R)-3alpha,7alpha,12alpha,24-Tetrahydroxy-5beta-cholestanoyl-CoA <=> 3alpha,7alpha,12alpha-Trihydroxy-5beta-24-oxocholestanoyl-CoA. Reaction R04812 (HSD17B4), as in step 3 of reaction sequence 16.
Step 14: 3alpha,7alpha,12alpha-Trihydroxy-5beta-24-oxocholestanoyl-CoA <=> Choloyl-CoA. Reaction R03719 (SCP2), as in step 4 of reaction sequence 16.
Step 15: Choloyl-CoA <=> Cholic acid. Choloyl-CoA + H2O <=> Cholic acid + CoA (R07296, EC 3.1.2.27). Catalysed by bile acid-CoA:amino acid N-acyltransferase: 112850975, BAAT; acyl-CoA thioesterase 8: ACOT8 (112869153).
Step 16: From the product of step 2: 7alpha-Hydroxycholest-4-en-3-one <=> 7alpha-Hydroxy-5beta-cholestan-3-one. 7alpha-Hydroxy-5beta-cholestan-3-one + NADP+ <=> 7alpha-Hydroxycholest-4-en-3-one + NADPH + H+ (R04817, EC 1.3.1.3). Catalysed by 3-oxo-5-beta-steroid 4-dehydrogenase: AKR1D1.
Step 17: 7alpha-Hydroxy-5beta-cholestan-3-one <=> 3alpha,7alpha-Dihydroxy-5beta-cholestane. Reaction R04818 or R04819. No gene is listed for this step.
Step 18: 3alpha,7alpha-Dihydroxy-5beta-cholestane <=> 3alpha,7alpha,26-Trihydroxy-5beta-cholestane. 3alpha,7alpha-Dihydroxy-5beta-cholestane + Oxygen + 2 H+ + 2 Reduced adrenal ferredoxin <=> 3alpha,7alpha,26-Trihydroxy-5beta-cholestane + H2O + 2 Oxidized adrenal ferredoxin (R04806, EC 1.14.15.15). Catalysed by cholestanetriol 26-monooxygenase: CYP27A1.
Step 19: 3alpha,7alpha,26-Trihydroxy-5beta-cholestane <=> 3alpha,7alpha-Dihydroxy-5beta-cholestan-26-al (R08758, EC 1.14.15.15). Catalysed by cholestanetriol 26-monooxygenase: CYP27A1.
Step 20: 3alpha,7alpha-Dihydroxy-5beta-cholestan-26-al <=> 3alpha,7alpha-Dihydroxy-5beta-cholestanate. 3alpha,7alpha-Dihydroxy-5beta-cholestan-26-al + Oxygen + 2 H+ + 2 Reduced adrenal ferredoxin <=> 3alpha,7alpha-Dihydroxy-5beta-cholestanate + H2O + 2 Oxidized adrenal ferredoxin (R08760, EC 1.14.15.15). Catalysed by cholestanetriol 26-monooxygenase: CYP27A1.
Step 21: 3alpha,7alpha-Dihydroxy-5beta-cholestanate <=> (25R)-3alpha,7alpha-Dihydroxy-5beta-cholestanoyl-CoA. 3alpha,7alpha-Dihydroxy-5beta-cholestanate + ATP + CoA <=> (25R)-3alpha,7alpha-Dihydroxy-5beta-cholestanoyl-CoA + AMP + Diphosphate (R08738, EC 6.2.1.7). Catalysed by solute carrier family 27 (fatty acid transporter), member 5: SLC27A5.
Step 22: (25R)-3alpha,7alpha-Dihydroxy-5beta-cholestanoyl-CoA <=> (25S)-3alpha,7alpha-Dihydroxy-5beta-cholestanoyl-CoA (R08739, EC 5.1.99.4). Catalysed by alpha-methylacyl-CoA racemase: AMACR.
Step 23: (25S)-3alpha,7alpha-Dihydroxy-5beta-cholestanoyl-CoA <=> (24E)-3alpha,7alpha-Dihydroxy-5beta-cholest-24-enoyl-CoA. Reaction R08740 (ACOX2), as in step 5 of reaction sequence 16.
Step 24: (24E)-3alpha,7alpha-Dihydroxy-5beta-cholest-24-enoyl-CoA <=> (24R,25R)-3alpha,7alpha,24-Trihydroxy-5beta-cholestanoyl-CoA. Reaction R04809 (HSD17B4), as in step 6 of reaction sequence 16.
Step 25: (24R,25R)-3alpha,7alpha,24-Trihydroxy-5beta-cholestanoyl-CoA <=> 3alpha,7alpha-Dihydroxy-5beta-24-oxocholestanoyl-CoA. Reaction R04810 (HSD17B4), as in step 7 of reaction sequence 16.
Step 26: 3alpha,7alpha-Dihydroxy-5beta-24-oxocholestanoyl-CoA <=> Chenodeoxycholoyl-CoA. Reaction R04811 (SCP2), as in step 8 of reaction sequence 16.
Step 27: Chenodeoxycholoyl-CoA <=> Chenodeoxycholate. Chenodeoxycholate + CoA <=> Chenodeoxycholoyl-CoA + H2O (R03974, EC 3.1.2.27). Catalysed by bile acid-CoA:amino acid N-acyltransferase: 112850975, BAAT; acyl-CoA thioesterase 8: ACOT8.

Reaction sequence 85 (genes listed for only part of it):
Step 1: beta-D-Glucose 6-phosphate <=> D-Glucono-1,5-lactone 6-phosphate. Reaction R02736 (G6PD, H6PD), as in step 1 of reaction sequence 33. Alternatively: Reaction R10907 (G6PD), as in step 1 of reaction sequence 33.
Step 2: D-Glucono-1,5-lactone 6-phosphate <=> 6-Phospho-D-gluconate. Reaction R02035 (PGLS, H6PD), as in step 2 of reaction sequence 33.
Step 3: 6-Phospho-D-gluconate <=> D-Ribulose 5-phosphate. Reaction R01528 (PGD), as in step 3 of reaction sequence 33. Alternatively: Reaction R10221 (PGD), as in step 3 of reaction sequence 33.
Step 4: D-Ribulose 5-phosphate <=> D-Xylulose 5-phosphate (R01529, EC 5.1.3.1). Catalysed by ribulose-phosphate 3-epimerase: RPE (112871503).
Step 5: From the product of step 3: D-Ribulose 5-phosphate <=> D-Ribose 5-phosphate. D-Ribose 5-phosphate <=> D-Ribulose 5-phosphate (R01056, EC 5.3.1.6). Catalysed by ribose 5-phosphate isomerase A: RPIA (112864028).
Step 6: D-Ribose 5-phosphate + D-Xylulose 5-phosphate <=> Sedoheptulose 7-phosphate + D-Glyceraldehyde 3-phosphate. Sedoheptulose 7-phosphate + D-Glyceraldehyde 3-phosphate <=> D-Ribose 5-phosphate + D-Xylulose 5-phosphate (R01641, EC 2.2.1.1). Catalysed by transketolase: TKT (112852640), TKTL2 (112858452), TKTL1 (112870920).
Step 7: Sedoheptulose 7-phosphate + D-Glyceraldehyde 3-phosphate <=> D-Erythrose 4-phosphate + D-Fructose 6-phosphate. Reaction R08575. No gene is listed for this step.
Step 8: D-Erythrose 4-phosphate + D-Xylulose 5-phosphate <=> D-Fructose 6-phosphate + D-Glyceraldehyde 3-phosphate. D-Fructose 6-phosphate + D-Glyceraldehyde 3-phosphate <=> D-Erythrose 4-phosphate + D-Xylulose 5-phosphate (R01067, EC 2.2.1.1). Catalysed by transketolase: TKT, TKTL2, TKTL1.
Step 9: D-Fructose 6-phosphate <=> alpha-D-Glucose 6-phosphate. Reaction R13199 (GPI), as in step 2 of reaction sequence 7.
Step 10: alpha-D-Glucose 6-phosphate <=> beta-D-Glucose 6-phosphate (R02739, EC 5.3.1.9). Catalysed by glucose-6-phosphate isomerase: GPI.

Reaction sequence 86 (genes listed for only part of it):
Step 1: Dolichyl phosphate D-mannose + [Protein]-L-serine <=> (Man)1 (Ser/Thr)1. Dolichyl phosphate D-mannose + [Protein]-L-serine <=> Dolichyl phosphate + G13027 (R07620, EC 2.4.1.109). Catalysed by dolichyl-phosphate-mannose-protein mannosyltransferase: POMT2 (112855836), POMT1 (112859066).
Step 2: (Man)1 (Ser/Thr)1 <=> (GlcNAc)1 (Man)1 (Ser/Thr)1. UDP-N-acetyl-D-glucosamine + G13027 <=> UDP + G13087 (R11407, EC 2.4.1.312). Catalysed by protein O-mannose beta-1,4-N-acetylglucosaminyltransferase: POMGNT2 (112850319).
Step 3: (GlcNAc)1 (Man)1 (Ser/Thr)1 <=> O-mannose core M3. G13087 + UDP-N-acetyl-D-galactosamine <=> O-mannose core M3 + UDP (R12292, EC 2.4.1.313). Catalysed by beta-1,3-N-acetylgalactosaminyltransferase 2: B3GALNT2 (112851523).
Step 4: O-mannose core M3 <=> Phospho-core M3. O-mannose core M3 + ATP <=> Phospho-core M3 + ADP (R12293, EC 2.7.1.183). Catalysed by glycoprotein-mannosyl O6-kinase: POMK (112859012).
Step 5: New starting compound: CTP + D-Ribitol 5-phosphate <=> CDP-ribitol. CTP + D-Ribitol 5-phosphate <=> Diphosphate + CDP-ribitol (R02921, EC 2.7.7.40). Catalysed by D-ribitol-5-phosphate cytidylyltransferase: CRPPA (112866350).
Step 6: CDP-ribitol + Phospho-core M3 <=> (GalNAc)1 (GlcNAc)1 (Man)1 (Rib-ol)1 (P)2 (Ser/Thr)1. Phospho-core M3 + CDP-ribitol <=> G13093 + CMP (R12294, EC 2.7.8.-). Catalysed by fukutin: FKTN (112872138).
Step 7: (GalNAc)1 (GlcNAc)1 (Man)1 (Rib-ol)1 (P)2 (Ser/Thr)1 <=> (GalNAc)1 (GlcNAc)1 (Man)1 (Rib-ol)2 (P)3 (Ser/Thr)1. Reaction R12295. No gene is listed for this step.
Step 8: (GalNAc)1 (GlcNAc)1 (Man)1 (Rib-ol)2 (P)3 (Ser/Thr)1 <=> (GalNAc)1 (GlcNAc)1 (Man)1 (Rib-ol)2 (Xyl)1 (P)3 (Ser/Thr)1. UDP-D-xylose + G13094 <=> UDP + G13095 (R12244, EC 2.4.2.61). Catalysed by alpha-dystroglycan beta1,4-xylosyltransferase: RXYLT1 (112863833).
Step 9: (GalNAc)1 (GlcNAc)1 (Man)1 (Rib-ol)2 (Xyl)1 (P)3 (Ser/Thr)1 <=> (GalNAc)1 (GlcA)1 (GlcNAc)1 (Man)1 (Rib-ol)2 (Xyl)1 (P)3 (Ser/Thr)1. G13095 + UDP-D-glucuronate <=> G13096 + UDP (R12296, EC 2.4.1.-). Catalysed by beta-1,4-glucuronyltransferase 1: B4GAT1 (112852157).
Step 10: (GalNAc)1 (GlcA)1 (GlcNAc)1 (Man)1 (Rib-ol)2 (Xyl)1 (P)3 (Ser/Thr)1 <=> (GalNAc)1 (GlcA)1 (GlcNAc)1 (Man)1 (Rib-ol)2 (Xyl)2 (P)3 (Ser/Thr)1. G13096 + UDP-D-xylose <=> G13097 + UDP (R12297, EC 2.4.2.-). Catalysed by glycosyltransferase-like protein LARGE: LARGE1 (112863943), LARGE2 (112865198).
Step 11: (GalNAc)1 (GlcA)1 (GlcNAc)1 (Man)1 (Rib-ol)2 (Xyl)2 (P)3 (Ser/Thr)1 <=> (GalNAc)1 (GlcA)2 (GlcNAc)1 (Man)1 (Rib-ol)2 (Xyl)2 (P)3 (Ser/Thr)1. G13097 + UDP-D-glucuronate <=> G13098 + UDP (R12298, EC 2.4.1.-). Catalysed by glycosyltransferase-like protein LARGE: LARGE1, LARGE2.

Reaction sequence 87 (genes listed for only part of it):
Step 1: GTP <=> Formamidopyrimidine nucleoside triphosphate. Reaction R00428 (GCH1), as in step 1 of reaction sequence 24.
Step 2: Formamidopyrimidine nucleoside triphosphate <=> 2,5-Diaminopyrimidine nucleoside triphosphate. Reaction R05046 (GCH1), as in step 2 of reaction sequence 24.
Step 3: 2,5-Diaminopyrimidine nucleoside triphosphate <=> 2,5-Diamino-6-(5'-triphosphoryl-3',4'-trihydroxy-2'-oxopentyl)-amino-4-oxopyrimidine. Reaction R05048 (GCH1), as in step 3 of reaction sequence 24.
Step 4: 2,5-Diamino-6-(5'-triphosphoryl-3',4'-trihydroxy-2'-oxopentyl)-amino-4-oxopyrimidine <=> 7,8-Dihydroneopterin 3'-triphosphate. Reaction R04639 (GCH1), as in step 4 of reaction sequence 24.
Step 5: 7,8-Dihydroneopterin 3'-triphosphate <=> Dihydroneopterin phosphate. Reaction R04638. No gene is listed for this step.
Step 6: Dihydroneopterin phosphate <=> 7,8-Dihydroneopterin. Reaction R04621. No gene is listed for this step.

The pathway described above: Metabolic pathways - Puma concolor (puma)
KEGG pathway pcoo01100
